SRR9275132.asm1 (Gibbons-Lab/2021_microbiome_course_data): Lysine metabolism
Organism: an organism or community that the file does not name
8 reactions and 5 genes.
The model file names no subsystems; reactions are grouped by the subsystem or pathway that their identifiers have in BiGG, VMH, KEGG or MetaCyc, so a group may be only a fragment of its pathway.

1. 5-aminopentanoate:2-oxoglutarate aminotransferase (APTNAT), EC 2.6.1.48
   5-Aminopentanoate + 2-Oxoglutarate ⇌ L-Glutamate + 5-Oxopentanoate  (cytosol)
   Genes: k141_469_2

2. Glutarate-semialdehyde:NAD+ oxidoreductase (OXPTNDH), EC 1.2.1.20
   H2O + NAD+ + 5-Oxopentanoate ⇌ Glutarate + 2 H+ + NADH  (cytosol)

3. Glutaryl-CoA synthetase (GLCOAS), EC 6.2.1.6
   ATP + CoA + Glutarate → ADP + Glutaryl-CoA mitochondria + Phosphate  (cytosol)
   Genes: k141_404_1

4. Glutaryl CoAdihydrolipoamide S succinyltransferase (GLCOASYNT), EC 2.3.1.61
   S-Glutaryldihydrolipoamide + CoA ⇌ Dihydrolipoamide + Glutaryl-CoA mitochondria  (cytosol)
   Genes: k141_761_2 or k141_761_3

5. Glutaryl-CoA dehydrogenase (citosol) (GLUTCOADHc), EC 1.3.8.6, 1.3.99.7
   FAD + Glutaryl-CoA mitochondria + H+ → Crotonoyl-CoA + CO2 + FADH2  (cytosol)

6. D Lysine2 oxoglutarate aminotransferase (DLYSOXGAT)
   2-Oxoglutarate + D-Lysine ⇌ 6-Amino-2-oxohexanoate + D-Glutamate  (cytosol)
   Genes: k141_1031_5

7. D Lysinepyruvate aminotransferase (DLYSPYRAT)
   D-Lysine + Pyruvate ⇌ 6-Amino-2-oxohexanoate + D-Alanine  (cytosol)
   Genes: k141_1031_5

8. 2 Oxoadipatelipoamde 2 oxidoreductase decarboxylating and acceptor succinylating (OXOADLR), EC 1.2.4.2
   2 Oxoadipate + H+ + Lipoamide → S-Glutaryldihydrolipoamide + CO2  (cytosol)
   Genes: k141_761_3

Genes: k141_469_2, k141_1031_5, k141_404_1, k141_761_2, k141_761_3